Phenylalanine, tyrosine and tryptophan biosynthesis in Homo sapiens
Subsystem of MDMAMB_231 (SysBioChalmers/EnzymeConstrained_humanModels), a genome-scale metabolic model of Homo sapiens. It holds 67 reactions and 53 genes.

1. HMR_4214, EC 1.13.11.11, 1.13.11.52
   O2 + tryptophan => L-formylkynurenine  (cytosol)
   Genes: IDO1
   Evidence: PMID 10564724, 446865, 7514170

2. HMR_4216, EC 3.5.1.49, 3.5.1.9
   H2O + L-formylkynurenine => formate + H+ + kynurenine  (cytosol)
   Genes: AFMID

3. HMR_4222, EC 2.6.1.7
   4-hydroxy-2-quinolinecarboxylic acid + glutamate + H2O <=> AKG + kynurenine  (cytosol)
   Genes: AADAT or KYAT3 or KYAT1
   Evidence: PMID 10756023

4. HMR_4244, EC 2.6.1.7
   3-hydroxy-L-kynurenine + AKG => 4-(2-amino-3-hydroxyphenyl)-2,4-dioxobutanoate + glutamate  (cytosol)
   Genes: AADAT or KYAT3 or KYAT1
   Evidence: PMID 1017797

5. HMR_4246, EC 2.6.1.7
   3-hydroxy-L-kynurenine + AKG <=> glutamate + H2O + xanthurenate  (cytosol)
   Genes: AADAT or KYAT3 or KYAT1
   Evidence: PMID 10559215, 8908429

6. HMR_6725, EC 2.6.1.1, 2.6.1.5, 2.6.1.57
   AKG + phenylalanine <=> glutamate + phenylpyruvate  (cytosol)
   Genes: GOT1 or GOT2

7. HMR_6768, EC 2.6.1.1, 2.6.1.5, 2.6.1.57
   AKG + tyrosine => 4-hydroxyphenylpyruvate + glutamate  (cytosol)
   Genes: GOT1 or GOT2
   Evidence: PMID 15865, 3207426, 4396841, 7719646, 7999802

8. HMR_4224, EC 3.7.1.3
   H2O + kynurenine => alanine + anthranilate + H+  (cytosol)
   Genes: KYNU
   Evidence: PMID 12850267, 2243296, 2732805, 377059, 501446, 6027578, 6466295

9. HMR_4218, EC 3.7.1.3
   H2O + L-formylkynurenine => alanine + formylanthranilate + H+  (cytosol)
   Genes: KYNU
   Evidence: PMID 11354681, 162555, 17334708, 1772066

10. HMR_4219, EC 3.5.1.9
   formylanthranilate + H2O => anthranilate + formate + H+  (cytosol)
   Genes: AFMID
   Evidence: PMID 4140137, 4190298

11. HMR_4225, EC 3.7.1.3
   3-hydroxy-L-kynurenine + H2O => 3-hydroxyanthranilate + alanine  (cytosol)
   Genes: KYNU

12. HMR_4242, EC 1.3.8.6
   glutaryl-CoA + H+ + ubiquinone => CO2 + crotonyl-CoA + ubiquinol  (mitochondria)
   Genes: GCDH
   Evidence: PMID 3081514

13. HMR_4243, EC 1.3.8.6
   FAD + glutaryl-CoA + H+ => CO2 + crotonyl-CoA + FADH2  (mitochondria)
   Genes: GCDH

14. HMR_6713, EC 1.4.3.4, 1.4.3.22
   H2O + O2 + tryptamine => H+ + H2O2 + indole-3-acetaldehyde + NH3  (cytosol)
   Genes: MAOB or MAOA

15. HMR_6714, EC 1.2.1.3
   H2O + indole-3-acetaldehyde + NAD+ => 2 H+ + indoleacetate + NADH  (cytosol)
   Genes: ALDH3A2 or ALDH2 or ALDH1B1 or ALDH9A1 or ALDH7A1

16. HMR_6716, EC 1.13.11.52
   5-hydroxy-L-tryptophan + O2 => 5-hydroxy-N-formylkynurenine  (cytosol)
   Genes: IDO1

17. HMR_6717, EC 3.5.1.9
   5-hydroxy-N-formylkynurenine + H2O => 5-hydroxykynurenine + formate + H+  (cytosol)
   Genes: AFMID

18. HMR_6718, EC 4.1.1.28
   5-hydroxykynurenine + H+ => 5-hydroxykynurenamine + CO2  (cytosol)
   Genes: DDC

19. HMR_6719, EC 1.4.3.4
   5-hydroxykynurenamine + O2 => 4,6-dihydroxyquinoline + H+ + H2O2 + NH3  (cytosol)
   Genes: MAOB or MAOA

20. HMR_6734
   H2O + salsolinol <=> acetaldehyde + dopamine  (cytosol)
   Evidence: PMID 8891913, 10556560

21. HMR_6758, EC 1.4.3.4, 1.4.3.6, 1.4.3.21, 1.4.3.22
   dopamine + H2O + O2 => 3,4-dihydroxyphenylacetaldehyde + H+ + H2O2 + NH3  (cytosol)
   Genes: MAOB or AOC2 or MAOA

22. HMR_6760, EC 1.2.1.5
   3,4-dihydroxyphenylacetaldehyde + H2O + NAD+ => 3,4-dihydroxyphenylacetate + 2 H+ + NADH  (cytosol)
   Genes: ALDH3B1 or ALDH3A1 or ALDH1A3

23. HMR_6762, EC 2.1.1.6
   3,4-dihydroxyphenylacetate + SAM => H+ + homovanillate + SAH  (cytosol)
   Genes: COMT or LRRC51

24. HMR_6761, EC 1.2.1.5
   3,4-dihydroxyphenylacetaldehyde + H2O + NADP+ => 3,4-dihydroxyphenylacetate + 2 H+ + NADPH  (cytosol)
   Genes: ALDH3B1 or ALDH3A1 or ALDH1A3

25. HMR_6763, EC 2.1.1.6
   dopamine + SAM => 3-methoxytyramine + H+ + SAH  (cytosol)
   Genes: COMT or LRRC51

26. HMR_6764, EC 1.4.3.4
   3-methoxytyramine + H2O + O2 => 3-methoxy-4-hydroxyphenylacetaldehyde + H+ + H2O2 + NH3  (cytosol)
   Genes: MAOB or MAOA

27. HMR_6766, EC 1.2.1.5
   3-methoxy-4-hydroxyphenylacetaldehyde + H2O + NAD+ => 2 H+ + homovanillate + NADH  (cytosol)
   Genes: ALDH3B1 or ALDH3A1 or ALDH1A3
   Evidence: PMID 17379813, 18621017

28. HMR_6767, EC 1.2.1.5
   3-methoxy-4-hydroxyphenylacetaldehyde + H2O + NADP+ => 2 H+ + homovanillate + NADPH  (cytosol)
   Genes: ALDH3B1 or ALDH3A1 or ALDH1A3
   Evidence: PMID 1898068

29. HMR_6808, EC 1.11.1.7
   dopamine + H2O2 => dopamine-O-quinone + 2 H2O  (cytosol)
   Genes: PRDX6 or PXDN
   Evidence: PMID 9164836

30. HMR_6811, EC 2.5.1.18
   5-S-glutathionyl-dopamine <=> dopamine-O-quinone + GSH  (cytosol)
   Genes: MGST1 or GSTP1 or MGST2 or GSTZ1 or GSTT2B or GSTM1 or GSTM3 or MGST3 or GSTO1 or GSTM4 or GSTA4 or GSTK1 or GSTM2
   Evidence: PMID 9164836, 10903891

31. HMR_6813, EC 1.11.1.7, 1.11.1.8, 1.11.2.2
   dopamine-O-quinone + H2O2 => dopaminochrome + H+ + 2 H2O  (cytosol)
   Genes: PRDX6

32. HMR_6817, EC 1.6.5.5
   dopaminochrome + H+ + NADPH <=> leukoaminochrome + NADP+  (cytosol)
   Genes: CRYZ
   Evidence: PMID 9164836

33. HMR_6883, EC 2.5.1.18
   5-S-glutathionyl-L-dopa <=> GSH + L-dopaquinone  (cytosol)
   Genes: MGST1 or GSTP1 or MGST2 or GSTZ1 or GSTT2B or GSTM1 or GSTM3 or MGST3 or GSTO1 or GSTM4 or GSTA4 or GSTK1 or GSTM2
   Evidence: PMID 10903891

34. HMR 6876
   2-carboxy-2,3-dihydro-5,6-dihydroxyindole + L-dopaquinone <=> L-dopa + L-dopachrome  (cytosol)
   Evidence: PMID 11744399

35. HMR_6730, EC 2.1.1.6
   L-dopa + SAM => 3-O-methyldopa + H+ + SAH  (cytosol)
   Genes: COMT or LRRC51
   Evidence: PMID 12075857

36. HMR_6736, EC 2.1.1.6
   salsolinol + SAM => H+ + N-methylsalsolinol + SAH  (cytosol)
   Genes: COMT or LRRC51
   Evidence: PMID 10556560, 8891913

37. HMR_6745, EC 1.4.3.4
   adrenaline + H2O + O2 => 3,4-dihydroxymandelaldehyde + H2O2 + methylamine  (cytosol)
   Genes: MAOB or MAOA

38. HMR_6753, EC 1.2.1.5
   3,4-dihydroxymandelaldehyde + H2O + NAD+ => 3,4-dihydroxymandelate + 2 H+ + NADH  (cytosol)
   Genes: ALDH3B1 or ALDH3A1 or ALDH1A3
   Evidence: PMID 10424772, 11958479, 3466164

39. Catechol O-Methyltransferase, EC 2.1.1.6
   3,4-dihydroxymandelate + SAM <=> H+ + SAH + vanillylmandelate  (cytosol)
   Genes: COMT or LRRC51

40. HMR_6754, EC 1.2.1.5
   3,4-dihydroxymandelaldehyde + H2O + NADP+ => 3,4-dihydroxymandelate + 2 H+ + NADPH  (cytosol)
   Genes: ALDH3B1 or ALDH3A1 or ALDH1A3
   Evidence: PMID 11790142, 12604221

41. HMR_6756, EC 1.1.1.1
   3,4-dihydroxymandelaldehyde + H+ + NADH <=> 3,4-dihydroxyphenylethyleneglycol + NAD+  (cytosol)
   Genes: ADH5

42. HMR_6746, EC 2.1.1.6
   adrenaline + SAM => H+ + L-metanephrine + SAH  (cytosol)
   Genes: COMT or LRRC51

43. L-Metanephrine:Oxygen Oxidoreductase (Deaminating) (Flavin-Containing), EC 1.4.3.4
   H2O + L-metanephrine + O2 => 3-methoxy-4-hydroxyphenylglycolaldehyde + H2O2 + methylamine  (cytosol)
   Genes: MAOB or MAOA

44. HMR_6748, EC 1.2.1.5
   3-methoxy-4-hydroxyphenylglycolaldehyde + H2O + NAD+ => 2 H+ + NADH + vanillylmandelate  (cytosol)
   Genes: ALDH3B1 or ALDH3A1 or ALDH1A3
   Evidence: PMID 17379813, 18621017

45. HMR_6749, EC 1.2.1.5
   3-methoxy-4-hydroxyphenylglycolaldehyde + H2O + NADP+ => 2 H+ + NADPH + vanillylmandelate  (cytosol)
   Genes: ALDH3B1 or ALDH3A1 or ALDH1A3
   Evidence: PMID 17379813, 18621017

46. HMR_6750, EC 2.1.1.6
   noradrenaline + SAM => H+ + normetanephrine + SAH  (cytosol)
   Genes: COMT or LRRC51

47. HMR_6751, EC 1.4.3.4
   H2O + normetanephrine + O2 => 3-methoxy-4-hydroxyphenylglycolaldehyde + H+ + H2O2 + NH3  (cytosol)
   Genes: MAOB or MAOA

48. HMR_6752, EC 1.4.3.4
   H2O + noradrenaline + O2 => 3,4-dihydroxymandelaldehyde + H+ + H2O2 + NH3  (cytosol)
   Genes: MAOB or MAOA

49. HMR_6774, EC 1.13.11.5
   homogentisate + O2 => 4-maleylacetoacetate + H+  (cytosol)
   Genes: HGD
   Evidence: PMID 7705358, 9244427

50. HMR_6776, EC 5.2.1.2
   4-maleylacetoacetate => fumarylacetoacetate  (cytosol)
   Genes: GSTZ1

51. HMR_6778, EC 3.7.1.2
   fumarylacetoacetate + H2O => acetoacetate + fumarate + H+  (cytosol)
   Genes: FAH
   Evidence: PMID 8364576

52. HMR_6789, EC 1.4.3.4, 1.4.3.21
   H2O + O2 + tyramine => 4-hydroxyphenylacetaldehyde + H+ + H2O2 + NH3  (cytosol)
   Genes: MAOB or AOC2 or MAOA

53. HMR_6790, EC 1.2.1.5
   4-hydroxyphenylacetaldehyde + H2O + NAD+ => 4-hydroxyphenylacetate + 2 H+ + NADH  (cytosol)
   Genes: ALDH3B1 or ALDH3A1 or ALDH1A3

54. HMR_6791, EC 1.2.1.5
   4-hydroxyphenylacetaldehyde + H2O + NADP+ => 4-hydroxyphenylacetate + 2 H+ + NADPH  (cytosol)
   Genes: ALDH3B1 or ALDH3A1 or ALDH1A3

55. Steryl-Sulfatase, EC 3.1.6.2
   3,5,3-triiodothyronine-4-sulfate + H2O => H+ + reverse triiodthyronine + sulfate  (cytosol)
   Genes: STS
   Evidence: PMID 3988241, 8767510, 2765556, 7263841, 11861502

56. Thyroxine 5'-Deiodinase, EC 1.97.1.10
   3,3-diiodo-L-thyronine + iodide + NADP+ <=> NADPH + reverse triiodthyronine  (cytosol)
   Genes: DIO2

57. HMR_6849, EC 1.97.1.10
   3,5-diiodo-L-thyronine + NADPH <=> 3-monoiodo-L-thyronine + iodide + NADP+  (endoplasmic reticulum)
   Genes: DIO2

58. HMR_6841, EC 1.97.1.10
   3,5-diiodo-L-thyronine + iodide + NADP+ <=> NADPH + triiodothyronine  (endoplasmic reticulum)
   Genes: DIO2

59. L-Phenylalanine:Oxygen Oxidoreductase (Decarboxylating), EC 1.11.1.7
   O2 + phenylalanine => 2-phenylacetamide + CO2 + H2O  (cytosol)
   Genes: PRDX6 or PXDN

60. Thyroxine 5'-Deiodinase, EC 1.97.1.10, 1.97.1.11
   3,3-diiodo-L-thyronine + iodide + NADP+ <=> NADPH + triiodothyronine  (cytosol)
   Genes: DIO2

61. L-Thyroxine Iodohydrolase (Reducing), EC 1.97.1.10
   iodide + NADP+ + triiodothyronine <=> NADPH + thyroxine  (cytosol)
   Genes: DIO2

62. HMR_6829, EC 2.8.2.-
   3,3-diiodo-L-thyronine + PAPS => 3,3-diiodo-L-thyronine-4-O-sulfate + H+ + PAP  (cytosol)
   Genes: NDST1 or UST or CHST10 or HS6ST1 or CHST7 or HS2ST1 or NDST2 or CHST2
   Evidence: PMID 10199779, 9463486, 8767510, 11397879, 12039030

63. HMR_6831, EC 3.1.6.2
   3,3-diiodo-L-thyronine-4-O-sulfate + H2O => 3,3-diiodo-L-thyronine + H+ + sulfate  (cytosol)
   Genes: STS
   Evidence: PMID 8767510, 2765556, 7263841, 11861502, 3988241

64. HMR 6844, EC 2.8.2.-
   3,5-diiodo-L-thyronine + PAPS => 3,5-diiodo-L-thyronine-4-O-sulfate + H+ + PAP  (cytosol)
   Genes: SULT1C2
   Evidence: PMID 10199779, 9463486, 8767510, 11397879, 12039030

65. HMR_6845, EC 3.1.6.2
   3,5-diiodo-L-thyronine-4-O-sulfate + H2O => 3,5-diiodo-L-thyronine + H+ + sulfate  (cytosol)
   Genes: STS
   Evidence: PMID 3988241, 8767510, 2765556, 7263841, 11861502

66. HMR 6850, EC 2.8.2.-
   3-monoiodo-L-thyronine + PAPS => 3-monoiodo-L-thyronine-4-O-sulfate + H+ + PAP  (cytosol)
   Genes: SULT1C2
   Evidence: PMID 10199779, 9463486, 8767510, 11397879, 12039030

67. HMR_6851, EC 3.1.6.2
   3-monoiodo-L-thyronine-4-O-sulfate + H2O => 3-monoiodo-L-thyronine + H+ + sulfate  (cytosol)
   Genes: STS
   Evidence: PMID 3988241, 8767510, 2765556, 7263841, 11861502